AGORA2 Enterococcus faecalis HEF39: Fatty acid synthesis
Organism: Enterococcus faecalis HEF39
109 reactions and 6 genes.

reaction | equation | compartment | EC | gene rule | PMID
3OAS2M3: 2-methylpropionyl-ACPmalonyl-[acyl-carrier-protein] C-acyltransferase (decarboxylating) | 2-methylpropionyl-ACP,isobutyryl-ACP + proton + Malonyl-[acyl-carrier protein] → 4-methyl-3-oxo-pentanoyl-ACP + acyl carrier protein + Carbon dioxide | cytosol | 2.3.1.41 | (SC5_RS05120 or SC5_RS15695) and SC5_RS15720 | -
3OAR4M5: 4-methyl-3-oxo-pentanoyl-ACPNADP+ oxidoreductase | 4-methyl-3-oxo-pentanoyl-ACP + proton + Nicotinamide adenine dinucleotide phosphate - reduced ⇌ 4-methyl-3-hydroxy-pentanoyl-ACP + Nicotinamide adenine dinucleotide phosphate | cytosol | 1.1.1.100 | SC5_RS15700 | -
3OAS3M4: 3-methylbutanoyl-ACPmalonyl-[acyl-carrier-protein] C-acyltransferase (decarboxylating) | 3-methylbutanoyl-ACP,isovaleryl-ACP + proton + Malonyl-[acyl-carrier protein] → 5-methyl-3-oxo-hexanoyl-ACP + acyl carrier protein + Carbon dioxide | cytosol | 2.3.1.41 | SC5_RS15720 and (SC5_RS15695 or SC5_RS05120) | -
3OAR5M6: 5-methyl-3-oxo-hexanoyl-ACPNADP+ oxidoreductase | 5-methyl-3-oxo-hexanoyl-ACP + proton + Nicotinamide adenine dinucleotide phosphate - reduced ⇌ 5-methyl-3-hydroxy-hexanoyl-ACP + Nicotinamide adenine dinucleotide phosphate | cytosol | 1.1.1.100 | SC5_RS15700 | -
3HAD5M6: 5-methyl-3-hydroxy-hexanoyl-ACP hydro-lyase | 5-methyl-3-hydroxy-hexanoyl-ACP → 5-methyl-trans-hex-2-enoyl-ACP + Water | cytosol | 4.2.1.59 | - | -
EAR5M6x: 5-methyl-trans-hex-2-enoyl-ACPNAD+ oxidoreductase (A-specific) | 5-methyl-trans-hex-2-enoyl-ACP + proton + Nicotinamide adenine dinucleotide - reduced → 5-methyl-hexanoyl-ACP + Nicotinamide adenine dinucleotide | cytosol | 1.3.1.9 | SC5_RS05115 | -
3OAS5M6: 5-methyl-hexanoyl-ACPmalonyl-[acyl-carrier-protein] C-acyltransferase (decarboxylating) | 5-methyl-hexanoyl-ACP + proton + Malonyl-[acyl-carrier protein] → 7-methyl-3-oxo-octanoyl-ACP + acyl carrier protein + Carbon dioxide | cytosol | 2.3.1.41 | (SC5_RS15695 or SC5_RS05120) and SC5_RS15720 | -
3OAR7M8: 7-methyl-3-oxo-octanoyl-ACPNADP+ oxidoreductase | 7-methyl-3-oxo-octanoyl-ACP + proton + Nicotinamide adenine dinucleotide phosphate - reduced ⇌ 7-methyl-3-hydroxy-octanoyl-ACP + Nicotinamide adenine dinucleotide phosphate | cytosol | 1.1.1.100 | SC5_RS15700 | -
3HAD7M8: 7-methyl-3-hydroxy-octanoyl-ACP hydro-lyase | 7-methyl-3-hydroxy-octanoyl-ACP → 7-methyl-trans-oct-2-enoyl-ACP + Water | cytosol | 4.2.1.59 | - | -
EAR7M8x: 7-methyl-trans-oct-2-enoyl-ACPNAD+ oxidoreductase (A-specific) | 7-methyl-trans-oct-2-enoyl-ACP + proton + Nicotinamide adenine dinucleotide - reduced → 7-methyl-octanoyl-ACP + Nicotinamide adenine dinucleotide | cytosol | 1.3.1.9 | SC5_RS05115 | -
3OAS7M8: 7-methyl-octanoyl-ACPmalonyl-[acyl-carrier-protein] C-acyltransferase (decarboxylating) | 7-methyl-octanoyl-ACP + proton + Malonyl-[acyl-carrier protein] → 9-methyl-3-oxo-decanoyl-ACP + acyl carrier protein + Carbon dioxide | cytosol | 2.3.1.41 | (SC5_RS15695 or SC5_RS05120) and SC5_RS15720 | -
3OAR9M10: 9-methyl-3-oxo-decanoyl-ACPNADP+ oxidoreductase | 9-methyl-3-oxo-decanoyl-ACP + proton + Nicotinamide adenine dinucleotide phosphate - reduced ⇌ 9-methyl-3-hydroxy-decanoyl-ACP + Nicotinamide adenine dinucleotide phosphate | cytosol | 1.1.1.100 | SC5_RS15700 | -
3HAD9M10: 9-methyl-3-hydroxy-decanoyl-ACP hydro-lyase | 9-methyl-3-hydroxy-decanoyl-ACP → 9-methyl-trans-dec-2-enoyl-ACP + Water | cytosol | 4.2.1.59 | - | -
EAR9M10x: 9-methyl-trans-dec-2-enoyl-ACPNAD+ oxidoreductase (A-specific) | 9-methyl-trans-dec-2-enoyl-ACP + proton + Nicotinamide adenine dinucleotide - reduced → 9-methyl-decanoyl-ACP + Nicotinamide adenine dinucleotide | cytosol | 1.3.1.9 | SC5_RS05115 | -
3OAS9M10: 9-methyl-decanoyl-ACPmalonyl-[acyl-carrier-protein] C-acyltransferase (decarboxylating) | 9-methyl-decanoyl-ACP + proton + Malonyl-[acyl-carrier protein] → 11-methyl-3-oxo-dodecanoyl-ACP + acyl carrier protein + Carbon dioxide | cytosol | 2.3.1.41 | (SC5_RS15695 or SC5_RS05120) and SC5_RS15720 | -
3OAR11M12: 11-methyl-3-oxo-dodecanoyl-ACPNADP+ oxidoreductase | 11-methyl-3-oxo-dodecanoyl-ACP + proton + Nicotinamide adenine dinucleotide phosphate - reduced ⇌ 11-methyl-3-hydroxy-dodecanoyl-ACP + Nicotinamide adenine dinucleotide phosphate | cytosol | 1.1.1.100 | SC5_RS15700 | -
3HAD11M12: 11-methyl-3-hydroxy-dodecanoyl-ACP hydro-lyase | 11-methyl-3-hydroxy-dodecanoyl-ACP → 11-methyl-trans-dodec-2-enoyl-ACP + Water | cytosol | 4.2.1.59 | - | -
EAR11M12x: 11-methyl-trans-dodec-2-enoyl-ACPNAD+ oxidoreductase (A-specific) | 11-methyl-trans-dodec-2-enoyl-ACP + proton + Nicotinamide adenine dinucleotide - reduced → 11-methyl-dodecanoyl-ACP + Nicotinamide adenine dinucleotide | cytosol | 1.3.1.9 | SC5_RS05115 | -
3OAS11M12: 11-methyl-dodecanoyl-ACPmalonyl-[acyl-carrier-protein] C-acyltransferase (decarboxylating) | 11-methyl-dodecanoyl-ACP + proton + Malonyl-[acyl-carrier protein] → 13-methyl-3-oxo-tetra-decanoyl-ACP + acyl carrier protein + Carbon dioxide | cytosol | 2.3.1.41 | SC5_RS15720 and (SC5_RS15695 or SC5_RS05120) | -
3OAR13M14: 13-methyl-3-oxo-tetra-decanoyl-ACPNADP+ oxidoreductase | 13-methyl-3-oxo-tetra-decanoyl-ACP + proton + Nicotinamide adenine dinucleotide phosphate - reduced ⇌ 13-methyl-3-hydroxy-tetra-decanoyl-ACP + Nicotinamide adenine dinucleotide phosphate | cytosol | 1.1.1.100 | SC5_RS15700 | -
3HAD13M14: 13-methyl-3-hydroxy-tetra-decanoyl-ACP hydro-lyase | 13-methyl-3-hydroxy-tetra-decanoyl-ACP → 13-methyl-trans-tetra-dec-2-enoyl-ACP + Water | cytosol | 4.2.1.59 | - | -
EAR13M14x: 13-methyl-trans-tetra-dec-2-enoyl-ACPNAD+ oxidoreductase (A-specific) | 13-methyl-trans-tetra-dec-2-enoyl-ACP + proton + Nicotinamide adenine dinucleotide - reduced → 13-methyl-tetra-decanoyl-ACP + Nicotinamide adenine dinucleotide | cytosol | 1.3.1.9 | SC5_RS05115 | -
3OAS13M14: 13-methyl-tetra-decanoyl-ACPmalonyl-[acyl-carrier-protein] C-acyltransferase (decarboxylating) | 13-methyl-tetra-decanoyl-ACP + proton + Malonyl-[acyl-carrier protein] → 15-methyl-3-oxo-hexa-decanoyl-ACP + acyl carrier protein + Carbon dioxide | cytosol | 2.3.1.41 | (SC5_RS05120 or SC5_RS15695) and SC5_RS15720 | -
3OAR15M16: 15-methyl-3-oxo-hexa-decanoyl-ACPNADP+ oxidoreductase | 15-methyl-3-oxo-hexa-decanoyl-ACP + proton + Nicotinamide adenine dinucleotide phosphate - reduced ⇌ 15-methyl-3-hydroxy-hexa-decanoyl-ACP + Nicotinamide adenine dinucleotide phosphate | cytosol | 1.1.1.100 | SC5_RS15700 | -
3HAD15M16: 15-methyl-3-hydroxy-hexa-decanoyl-ACP hydro-lyase | 15-methyl-3-hydroxy-hexa-decanoyl-ACP → 15-methyl-trans-hexa-dec-2-enoyl-ACP + Water | cytosol | 4.2.1.59 | - | -
EAR15M16x: 15-methyl-trans-hexa-dec-2-enoyl-ACPNAD+ oxidoreductase (A-specific) | 15-methyl-trans-hexa-dec-2-enoyl-ACP + proton + Nicotinamide adenine dinucleotide - reduced → 15-methyl-hexa-decanoyl-ACP + Nicotinamide adenine dinucleotide | cytosol | 1.3.1.9 | SC5_RS05115 | -
3OAS4M3O6: 4-methyl-3-oxo-hexanoyl-ACPmalonyl-[acyl-carrier-protein] C-acyltransferase (decarboxylating) | 2-methylbutanoyl-ACP,2-methylbutyryl-ACP + proton + Malonyl-[acyl-carrier protein] → 4-methyl-3-oxo-hexanoyl-ACP + acyl carrier protein + Carbon dioxide | cytosol | 2.3.1.41 | (SC5_RS15695 or SC5_RS05120) and SC5_RS15720 | -
3OAR4M6: 4-methyl-3-oxo-hexanoyl-ACPNADP+ oxidoreductase | 4-methyl-3-oxo-hexanoyl-ACP + proton + Nicotinamide adenine dinucleotide phosphate - reduced ⇌ 4-methyl-3-hydroxy-hexanoyl-ACP + Nicotinamide adenine dinucleotide phosphate | cytosol | 1.1.1.100 | SC5_RS15700 | -
3HAD4M6: 4-methyl-3-hydroxy-hexanoyl-ACP hydro-lyase | 4-methyl-3-hydroxy-hexanoyl-ACP → 4-methyl-trans-hex-2-enoyl-ACP + Water | cytosol | 4.2.1.59 | - | -
EAR4M6x: 4-methyl-trans-hex-2-enoyl-ACPNAD+ oxidoreductase (A-specific) | 4-methyl-trans-hex-2-enoyl-ACP + proton + Nicotinamide adenine dinucleotide - reduced → 4-methyl-hexanoyl-ACP + Nicotinamide adenine dinucleotide | cytosol | 1.3.1.9 | SC5_RS05115 | -
3OAS4M6: 4-methyl-hexanoyl-ACPmalonyl-[acyl-carrier-protein] C-acyltransferase (decarboxylating) | 4-methyl-hexanoyl-ACP + proton + Malonyl-[acyl-carrier protein] → 6-methyl-3-oxo-octanoyl-ACP + acyl carrier protein + Carbon dioxide | cytosol | 2.3.1.41 | SC5_RS15720 and (SC5_RS05120 or SC5_RS15695) | -
3OAR6M8: 6-methyl-3-oxo-octanoyl-ACPNADP+ oxidoreductase | 6-methyl-3-oxo-octanoyl-ACP + proton + Nicotinamide adenine dinucleotide phosphate - reduced ⇌ 6-methyl-3-hydroxy-octanoyl-ACP + Nicotinamide adenine dinucleotide phosphate | cytosol | 1.1.1.100 | SC5_RS15700 | -
3HAD6M8: 6-methyl-3-hydroxy-octanoyl-ACP hydro-lyase | 6-methyl-3-hydroxy-octanoyl-ACP → 6-methyl-trans-oct-2-enoyl-ACP + Water | cytosol | 4.2.1.59 | - | -
EAR6M8x: 6-methyl-trans-oct-2-enoyl-ACPNAD+ oxidoreductase (A-specific) | 6-methyl-trans-oct-2-enoyl-ACP + proton + Nicotinamide adenine dinucleotide - reduced → 6-methyl-octanoyl-ACP + Nicotinamide adenine dinucleotide | cytosol | 1.3.1.9 | SC5_RS05115 | -
3OAS6M8: 6-methyl-octanoyl-ACPmalonyl-[acyl-carrier-protein] C-acyltransferase (decarboxylating) | 6-methyl-octanoyl-ACP + proton + Malonyl-[acyl-carrier protein] → 8-methyl-3-oxo-decanoyl-ACP + acyl carrier protein + Carbon dioxide | cytosol | 2.3.1.41 | (SC5_RS05120 or SC5_RS15695) and SC5_RS15720 | -
3OAR8M10: 8-methyl-3-oxo-decanoyl-ACPNADP+ oxidoreductase | 8-methyl-3-oxo-decanoyl-ACP + proton + Nicotinamide adenine dinucleotide phosphate - reduced ⇌ 8-methyl-3-hydroxy-decanoyl-ACP + Nicotinamide adenine dinucleotide phosphate | cytosol | 1.1.1.100 | SC5_RS15700 | -
3HAD8M10: 8-methyl-3-hydroxy-decanoyl-ACP hydro-lyase | 8-methyl-3-hydroxy-decanoyl-ACP → 8-methyl-trans-dec-2-enoyl-ACP + Water | cytosol | 4.2.1.59 | - | -
EAR8M10x: 8-methyl-trans-dec-2-enoyl-ACPNAD+ oxidoreductase (A-specific) | 8-methyl-trans-dec-2-enoyl-ACP + proton + Nicotinamide adenine dinucleotide - reduced → 8-methyl-decanoyl-ACP + Nicotinamide adenine dinucleotide | cytosol | 1.3.1.9 | SC5_RS05115 | -
3OAS8M10: 8-methyl-decanoyl-ACPmalonyl-[acyl-carrier-protein] C-acyltransferase (decarboxylating) | 8-methyl-decanoyl-ACP + proton + Malonyl-[acyl-carrier protein] → 10-methyl-3-oxo-dodecanoyl-ACP + acyl carrier protein + Carbon dioxide | cytosol | 2.3.1.41 | (SC5_RS15695 or SC5_RS05120) and SC5_RS15720 | -
3OAR10M12: 10-methyl-3-oxo-dodecanoyl-ACPNADP+ oxidoreductase | 10-methyl-3-oxo-dodecanoyl-ACP + proton + Nicotinamide adenine dinucleotide phosphate - reduced ⇌ 10-methyl-3-hydroxy-dodecanoyl-ACP + Nicotinamide adenine dinucleotide phosphate | cytosol | 1.1.1.100 | SC5_RS15700 | -
3HAD10M12: 10-methyl-3-hydroxy-dodecanoyl-ACP hydro-lyase | 10-methyl-3-hydroxy-dodecanoyl-ACP → 10-methyl-trans-dodec-2-enoyl-ACP + Water | cytosol | 4.2.1.59 | - | -
EAR10M12x: 10-methyl-trans-dodec-2-enoyl-ACPNAD+ oxidoreductase (A-specific) | 10-methyl-trans-dodec-2-enoyl-ACP + proton + Nicotinamide adenine dinucleotide - reduced → 10-methyl-dodecanoyl-ACP + Nicotinamide adenine dinucleotide | cytosol | 1.3.1.9 | SC5_RS05115 | -
3OAS10M12: 10-methyl-dodecanoyl-ACPmalonyl-[acyl-carrier-protein] C-acyltransferase (decarboxylating) | 10-methyl-dodecanoyl-ACP + proton + Malonyl-[acyl-carrier protein] → 12-methyl-3-oxo-tetra-decanoyl-ACP + acyl carrier protein + Carbon dioxide | cytosol | 2.3.1.41 | SC5_RS15720 and (SC5_RS15695 or SC5_RS05120) | -
3OAR12M14: 12-methyl-3-oxo-tetra-decanoyl-ACPNADP+ oxidoreductase | 12-methyl-3-oxo-tetra-decanoyl-ACP + proton + Nicotinamide adenine dinucleotide phosphate - reduced ⇌ 12-methyl-3-hydroxy-tetra-decanoyl-ACP + Nicotinamide adenine dinucleotide phosphate | cytosol | 1.1.1.100 | SC5_RS15700 | -
3HAD12M14: 12-methyl-3-hydroxy-tetra-decanoyl-ACP hydro-lyase | 12-methyl-3-hydroxy-tetra-decanoyl-ACP → 12-methyl-trans-tetra-dec-2-enoyl-ACP + Water | cytosol | 4.2.1.59 | - | -
EAR12M14x: 12-methyl-trans-tetra-dec-2-enoyl-ACPNAD+ oxidoreductase (A-specific) | 12-methyl-trans-tetra-dec-2-enoyl-ACP + proton + Nicotinamide adenine dinucleotide - reduced → 12-methyl-tetra-decanoyl-ACP + Nicotinamide adenine dinucleotide | cytosol | 1.3.1.9 | SC5_RS05115 | -
3OAS12M14: 12-methyl-tetra-decanoyl-ACPmalonyl-[acyl-carrier-protein] C-acyltransferase (decarboxylating) | 12-methyl-tetra-decanoyl-ACP + proton + Malonyl-[acyl-carrier protein] → 14-methyl-3-oxo-hexa-decanoyl-ACP + acyl carrier protein + Carbon dioxide | cytosol | 2.3.1.41 | (SC5_RS15695 or SC5_RS05120) and SC5_RS15720 | -
3OAR14M16: 14-methyl-3-oxo-hexa-decanoyl-ACPNADP+ oxidoreductase | 14-methyl-3-oxo-hexa-decanoyl-ACP + proton + Nicotinamide adenine dinucleotide phosphate - reduced ⇌ 14-methyl-3-hydroxy-hexa-decanoyl-ACP + Nicotinamide adenine dinucleotide phosphate | cytosol | 1.1.1.100 | SC5_RS15700 | -
3HAD14M16: 14-methyl-3-hydroxy-hexa-decanoyl-ACP hydro-lyase | 14-methyl-3-hydroxy-hexa-decanoyl-ACP → 14-methyl-trans-hexa-dec-2-enoyl-ACP + Water | cytosol | 4.2.1.59 | - | -
EAR14M16x: 14-methyl-trans-hexa-dec-2-enoyl-ACPNAD+ oxidoreductase (A-specific) | 14-methyl-trans-hexa-dec-2-enoyl-ACP + proton + Nicotinamide adenine dinucleotide - reduced → 14-methyl-hexa-decanoyl-ACP + Nicotinamide adenine dinucleotide | cytosol | 1.3.1.9 | SC5_RS05115 | -
EAR10M11x: 10-methyl-trans-undec-2-enoyl-ACPNAD+ oxidoreductase (A-specific) | 10-methyl-trans-undec-2-enoyl-ACP + proton + Nicotinamide adenine dinucleotide - reduced → 10-methyl-undecanoyl-ACP + Nicotinamide adenine dinucleotide | cytosol | 1.3.1.9 | SC5_RS05115 | -
3OAS10M11: 10-methyl-undecanoyl-ACPmalonyl-[acyl-carrier-protein] C-acyltransferase (decarboxylating) | 10-methyl-undecanoyl-ACP + proton + Malonyl-[acyl-carrier protein] → 12-methyl-3-oxo-tridecanoyl-ACP + acyl carrier protein + Carbon dioxide | cytosol | 2.3.1.41 | SC5_RS15720 and (SC5_RS15695 or SC5_RS05120) | -
3OAR12M13: 12-methyl-3-oxo-tridecanoyl-ACPNADP+ oxidoreductase | 12-methyl-3-oxo-tridecanoyl-ACP + proton + Nicotinamide adenine dinucleotide phosphate - reduced ⇌ 12-methyl-3-hydroxy-tridecanoyl-ACP + Nicotinamide adenine dinucleotide phosphate | cytosol | 1.1.1.100 | SC5_RS15700 | -
EAR12M13x: 12-methyl-trans-tridec-2-enoyl-ACPNAD+ oxidoreductase (A-specific) | 12-methyl-trans-tridec-2-enoyl-ACP + proton + Nicotinamide adenine dinucleotide - reduced → 12-methyl-tridecanoyl-ACP + Nicotinamide adenine dinucleotide | cytosol | 1.3.1.9 | SC5_RS05115 | -
3OAS12M13: 12-methyl-tridecanoyl-ACPmalonyl-[acyl-carrier-protein] C-acyltransferase (decarboxylating) | 12-methyl-tridecanoyl-ACP + proton + Malonyl-[acyl-carrier protein] → 14-methyl-3-oxo-pentadecanoyl-ACP + acyl carrier protein + Carbon dioxide | cytosol | 2.3.1.41 | (SC5_RS15695 or SC5_RS05120) and SC5_RS15720 | -
3OAR14M15: 14-methyl-3-oxo-pentadecanoyl-ACPNADP+ oxidoreductase | 14-methyl-3-oxo-pentadecanoyl-ACP + proton + Nicotinamide adenine dinucleotide phosphate - reduced ⇌ 14-methyl-3-hydroxy-pentadecanoyl-ACP + Nicotinamide adenine dinucleotide phosphate | cytosol | 1.1.1.100 | SC5_RS15700 | -
EAR14M15x: 14-methyl-trans-pentadec-2-enoyl-ACPNAD+ oxidoreductase (A-specific) | 14-methyl-trans-pentadec-2-enoyl-ACP + proton + Nicotinamide adenine dinucleotide - reduced → 14-methyl-pentadecanoyl-ACP + Nicotinamide adenine dinucleotide | cytosol | 1.3.1.9 | SC5_RS05115 | -
EAR4M5x: 4-methyl-trans-pent-2-enoyl-ACPNAD+ oxidoreductase (A-specific) | 4-methyl-trans-pent-2-enoyl-ACP + proton + Nicotinamide adenine dinucleotide - reduced → 4-methyl-pentanoyl-ACP + Nicotinamide adenine dinucleotide | cytosol | 1.3.1.9 | SC5_RS05115 | -
3OAS4M5: 4-methyl-pentanoyl-ACPmalonyl-[acyl-carrier-protein] C-acyltransferase (decarboxylating) | 4-methyl-pentanoyl-ACP + proton + Malonyl-[acyl-carrier protein] → 6-methyl-3-oxo-heptanoyl-ACP + acyl carrier protein + Carbon dioxide | cytosol | 2.3.1.41 | (SC5_RS05120 or SC5_RS15695) and SC5_RS15720 | -
3OAR6M7: 6-methyl-3-oxo-heptanoyl-ACPNADP+ oxidoreductase | 6-methyl-3-oxo-heptanoyl-ACP + proton + Nicotinamide adenine dinucleotide phosphate - reduced ⇌ 6-methyl-3-hydroxy-heptanoyl-ACP + Nicotinamide adenine dinucleotide phosphate | cytosol | 1.1.1.100 | SC5_RS15700 | -
EAR6M7x: 6-methyl-trans-hept-2-enoyl-ACPNAD+ oxidoreductase (A-specific) | 6-methyl-trans-hept-2-enoyl-ACP + proton + Nicotinamide adenine dinucleotide - reduced → 6-methyl-heptanoyl-ACP + Nicotinamide adenine dinucleotide | cytosol | 1.3.1.9 | SC5_RS05115 | -
3OAS6M7: 6-methyl-heptanoyl-ACPmalonyl-[acyl-carrier-protein] C-acyltransferase (decarboxylating) | 6-methyl-heptanoyl-ACP + proton + Malonyl-[acyl-carrier protein] → 8-methyl-3-oxo-nonanoyl-ACP + acyl carrier protein + Carbon dioxide | cytosol | 2.3.1.41 | (SC5_RS05120 or SC5_RS15695) and SC5_RS15720 | -
3OAR8M9: 8-methyl-3-oxo-nonanoyl-ACPNADP+ oxidoreductase | 8-methyl-3-oxo-nonanoyl-ACP + proton + Nicotinamide adenine dinucleotide phosphate - reduced ⇌ 8-methyl-3-hydroxy-nonanoyl-ACP + Nicotinamide adenine dinucleotide phosphate | cytosol | 1.1.1.100 | SC5_RS15700 | -
EAR8M9x: 8-methyl-trans-non-2-enoyl-ACPNAD+ oxidoreductase (A-specific) | 8-methyl-trans-non-2-enoyl-ACP + proton + Nicotinamide adenine dinucleotide - reduced → 8-methyl-nonanoyl-ACP + Nicotinamide adenine dinucleotide | cytosol | 1.3.1.9 | SC5_RS05115 | -
3OAS8M9: 8-methyl-nonanoyl-ACPmalonyl-[acyl-carrier-protein] C-acyltransferase (decarboxylating) | 8-methyl-nonanoyl-ACP + proton + Malonyl-[acyl-carrier protein] → 10-methyl-3-oxo-undecanoyl-ACP + acyl carrier protein + Carbon dioxide | cytosol | 2.3.1.41 | (SC5_RS15695 or SC5_RS05120) and SC5_RS15720 | -
3OAR10M11: 10-methyl-3-oxo-undecanoyl-ACPNADP+ oxidoreductase | 10-methyl-3-oxo-undecanoyl-ACP + proton + Nicotinamide adenine dinucleotide phosphate - reduced ⇌ 10-methyl-3-hydroxy-undecanoyl-ACP + Nicotinamide adenine dinucleotide phosphate | cytosol | 1.1.1.100 | SC5_RS15700 | -
FACOAL140i: Fatty-Acid- Coenzyme A Ligase (Tetradecanoate) | ATP + Coenzyme A + tetradecanoate (n-C14:0) → AMP + Diphosphate + Tetradecanoyl-CoA (n-C14:0CoA) | cytosol | 6.2.1.3 | SC5_RS05655 | -
FACOAL160i: C160 Fatty Acid Activation | ATP + Coenzyme A + Hexadecanoate (n-C16:0) → AMP + Palmitoyl-CoA (n-C16:0CoA) + Diphosphate | cytosol | 6.2.1.3 | SC5_RS05655 | -
FACOAL161: Fatty-Acid- Coenzyme A Ligase (Hexadecenoate) | ATP + Coenzyme A + Hexadecenoate (n-C16:1) ⇌ AMP + Hexadecenoyl-CoA (n-C16:1CoA) + Diphosphate | cytosol | - | SC5_RS05655 | -
FACOAL180i: C180 Fatty Acid Activation | ATP + Coenzyme A + octadecanoate (n-C18:0) → AMP + Diphosphate + Stearoyl-CoA (n-C18:0CoA) | cytosol | 6.2.1.3 | SC5_RS05655 | -
FACOAL181i: C181 Fatty Acid Activation | ATP + Coenzyme A + octadecenoate (n-C18:1) → AMP + Octadecenoyl-CoA (n-C18:1CoA) + Diphosphate | cytosol | 6.2.1.3 | SC5_RS05655 | -
FACOALAI15: fatty-acid--CoA ligase (ANTEISO15) | ATP + Coenzyme A + Fatty acid (Anteiso-C15:0) ⇌ fa4coa,Anteiso-C15:0 CoA Anteisopentadecanoyl-CoA + AMP + Diphosphate | cytosol | 6.2.1.3 | SC5_RS05655 | -
FACOALAI17: fatty-acid--CoA ligase (ANTEISO17) | ATP + Coenzyme A + Fatty acid (Anteiso-C17:0) ⇌ fa12coa,Anteiso-C17:0 CoA Anteisoheptadecanoyl-CoA + AMP + Diphosphate | cytosol | 6.2.1.3 | SC5_RS05655 | -
FACOALI14: fatty-acid--CoA ligase (ISO14) | ATP + Coenzyme A + Fatty acid (Iso-C14:0) ⇌ AMP + fa1coa,Iso-C14:0 CoA Isotetradecanoyl-CoA + Diphosphate | cytosol | 6.2.1.3 | SC5_RS05655 | -
FACOALI15: fatty-acid--CoA ligase (ISO15) | ATP + Coenzyme A + Fatty acid (Iso-C15:0) ⇌ AMP + fa3coa,Iso-C15:0 CoA Isopentadecanoyl-CoA + Diphosphate | cytosol | 6.2.1.3 | SC5_RS05655 | -
FACOALI16: fatty-acid--CoA ligase (ISO16) | ATP + Coenzyme A + Fatty acid (iso-C16:0) ⇌ AMP + fa6coa,Iso-C16:0 CoA Isohexadecanoyl-CoA + Diphosphate | cytosol | 6.2.1.3 | SC5_RS05655 | -
FACOALI17: fatty-acid--CoA ligase (ISO17) | ATP + Coenzyme A + Fatty acid (Iso-C17:0) ⇌ AMP + fa11coa, Iso-C17:0 CoA Isoheptadecanoyl-CoA + Diphosphate | cytosol | 6.2.1.3 | SC5_RS05655 | -
KAS14: beta-ketoacyl-ACP synthase | Acetyl-ACP + proton + Malonyl-[acyl-carrier protein] → acyl carrier protein + Acetoacetyl-ACP + Carbon dioxide | cytosol | 2.3.1.41 | (SC5_RS15695 or SC5_RS05120) and SC5_RS15720 | -
3OAR40: 3-oxoacyl-[acyl-carrier-protein] reductase (n-C4:0) | Acetoacetyl-ACP + proton + Nicotinamide adenine dinucleotide phosphate - reduced ⇌ (3R)-3-Hydroxyacyl-[acyl-carrier protein] + Nicotinamide adenine dinucleotide phosphate | cytosol | 1.1.1.100 | SC5_RS15700 | -
3HAD40: 3-hydroxyacyl-[acyl-carrier-protein] dehydratase (n-C4:0) | (3R)-3-Hydroxyacyl-[acyl-carrier protein] → But-2-enoyl-[acyl-carrier protein] + Water | cytosol | 4.2.1.59 | - | -
EAR40x: enoyl-[acyl-carrier-protein] reductase (NADH) (n-C4:0) | But-2-enoyl-[acyl-carrier protein] + proton + Nicotinamide adenine dinucleotide - reduced → Butyryl-ACP (n-C4:0ACP) + Nicotinamide adenine dinucleotide | cytosol | 1.3.1.9 | SC5_RS05115 | -
3OAS60: 3-oxoacyl-[acyl-carrier-protein] synthase (n-C6:0) | Butyryl-ACP (n-C4:0ACP) + proton + Malonyl-[acyl-carrier protein] → 3-Oxohexanoyl-[acyl-carrier protein] + acyl carrier protein + Carbon dioxide | cytosol | 2.3.1.41 | (SC5_RS15695 or SC5_RS05120) and SC5_RS15720 | -
3OAR60: 3-oxoacyl-[acyl-carrier-protein] reductase (n-C6:0) | 3-Oxohexanoyl-[acyl-carrier protein] + proton + Nicotinamide adenine dinucleotide phosphate - reduced ⇌ (R)-3-Hydroxyhexanoyl-[acyl-carrier protein] + Nicotinamide adenine dinucleotide phosphate | cytosol | 1.1.1.100 | SC5_RS15700 | -
3HAD60: 3-hydroxyacyl-[acyl-carrier-protein] dehydratase (n-C6:0) | (R)-3-Hydroxyhexanoyl-[acyl-carrier protein] → Water + trans-Hex-2-enoyl-[acyl-carrier protein] | cytosol | 4.2.1.59 | - | -
EAR60x: enoyl-[acyl-carrier-protein] reductase (NADH) (n-C6:0) | proton + Nicotinamide adenine dinucleotide - reduced + trans-Hex-2-enoyl-[acyl-carrier protein] → Hexanoyl-ACP (n-C6:0ACP) + Nicotinamide adenine dinucleotide | cytosol | 1.3.1.9 | SC5_RS05115 | -
3OAS80: 3-oxoacyl-[acyl-carrier-protein] synthase (n-C8:0) | proton + Hexanoyl-ACP (n-C6:0ACP) + Malonyl-[acyl-carrier protein] → 3-Oxooctanoyl-[acyl-carrier protein] + acyl carrier protein + Carbon dioxide | cytosol | 2.3.1.41 | SC5_RS15720 and (SC5_RS15695 or SC5_RS05120) | -
3OAR80: 3-oxoacyl-[acyl-carrier-protein] reductase (n-C8:0) | 3-Oxooctanoyl-[acyl-carrier protein] + proton + Nicotinamide adenine dinucleotide phosphate - reduced ⇌ (R)-3-Hydroxyoctanoyl-[acyl-carrier protein] + Nicotinamide adenine dinucleotide phosphate | cytosol | 1.1.1.100 | SC5_RS15700 | -
3HAD80: 3-hydroxyacyl-[acyl-carrier-protein] dehydratase (n-C8:0) | (R)-3-Hydroxyoctanoyl-[acyl-carrier protein] → Water + trans-Oct-2-enoyl-[acyl-carrier protein] | cytosol | 4.2.1.59 | - | -
EAR80x: enoyl-[acyl-carrier-protein] reductase (NADH) (n-C8:0) | proton + Nicotinamide adenine dinucleotide - reduced + trans-Oct-2-enoyl-[acyl-carrier protein] → Nicotinamide adenine dinucleotide + Octanoyl-ACP (n-C8:0ACP) | cytosol | 1.3.1.9 | SC5_RS05115 | -
3OAS100: 3-oxoacyl-[acyl-carrier-protein] synthase (n-C10:0) | proton + Malonyl-[acyl-carrier protein] + Octanoyl-ACP (n-C8:0ACP) → 3-Oxodecanoyl-[acyl-carrier protein] + acyl carrier protein + Carbon dioxide | cytosol | 2.3.1.41 | (SC5_RS05120 or SC5_RS15695) and SC5_RS15720 | -
3OAR100: 3-oxoacyl-[acyl-carrier-protein] reductase (n-C10:0) | 3-Oxodecanoyl-[acyl-carrier protein] + proton + Nicotinamide adenine dinucleotide phosphate - reduced ⇌ (R)-3-Hydroxydecanoyl-[acyl-carrier protein] + Nicotinamide adenine dinucleotide phosphate | cytosol | 1.1.1.100 | SC5_RS15700 | -
3HAD100: 3-hydroxyacyl-[acyl-carrier-protein] dehydratase (n-C10:0) | (R)-3-Hydroxydecanoyl-[acyl-carrier protein] → Water + trans-Dec-2-enoyl-[acyl-carrier protein] | cytosol | 4.2.1.59 | - | -
EAR100x: enoyl-[acyl-carrier-protein] reductase (NADH) (n-C10:0) | proton + Nicotinamide adenine dinucleotide - reduced + trans-Dec-2-enoyl-[acyl-carrier protein] → Decanoyl-ACP (n-C10:0ACP) + Nicotinamide adenine dinucleotide | cytosol | 1.3.1.9 | SC5_RS05115 | -
3OAS120: 3-oxoacyl-[acyl-carrier-protein] synthase (n-C12:0) | Decanoyl-ACP (n-C10:0ACP) + proton + Malonyl-[acyl-carrier protein] → 3-Oxododecanoyl-[acyl-carrier protein] + acyl carrier protein + Carbon dioxide | cytosol | 2.3.1.41 | (SC5_RS05120 or SC5_RS15695) and SC5_RS15720 | -
3OAR120: 3-oxoacyl-[acyl-carrier-protein] reductase (n-C12:0) | 3-Oxododecanoyl-[acyl-carrier protein] + proton + Nicotinamide adenine dinucleotide phosphate - reduced ⇌ (R)-3-Hydroxydodecanoyl-[acyl-carrier protein] + Nicotinamide adenine dinucleotide phosphate | cytosol | 1.1.1.100 | SC5_RS15700 | -
3HAD120: 3-hydroxyacyl-[acyl-carrier-protein] dehydratase (n-C12:0) | (R)-3-Hydroxydodecanoyl-[acyl-carrier protein] → Water + trans-Dodec-2-enoyl-[acyl-carrier protein] | cytosol | 4.2.1.59 | - | -
EAR120x: enoyl-[acyl-carrier-protein] reductase (NADH) (n-C12:0) | proton + Nicotinamide adenine dinucleotide - reduced + trans-Dodec-2-enoyl-[acyl-carrier protein] → Dodecanoyl-ACP (n-C12:0ACP) + Nicotinamide adenine dinucleotide | cytosol | 1.3.1.9 | SC5_RS05115 | -
3OAS140: 3-oxoacyl-[acyl-carrier-protein] synthase (n-C14:0) | Dodecanoyl-ACP (n-C12:0ACP) + proton + Malonyl-[acyl-carrier protein] → 3-Oxotetradecanoyl-[acyl-carrier protein] + acyl carrier protein + Carbon dioxide | cytosol | 2.3.1.41 | SC5_RS15720 and (SC5_RS15695 or SC5_RS05120) | -
3OAR140: 3-oxoacyl-[acyl-carrier-protein] reductase (n-C14:0) | 3-Oxotetradecanoyl-[acyl-carrier protein] + proton + Nicotinamide adenine dinucleotide phosphate - reduced ⇌ (R)-3-Hydroxytetradecanoyl-[acyl-carrier protein] + Nicotinamide adenine dinucleotide phosphate | cytosol | 1.1.1.100 | SC5_RS15700 | -
3HAD140: 3-hydroxyacyl-[acyl-carrier-protein] dehydratase (n-C14:0) | (R)-3-Hydroxytetradecanoyl-[acyl-carrier protein] → Water + trans-Tetradec-2-enoyl-[acyl-carrier protein] | cytosol | 4.2.1.59 | - | -
EAR140x: enoyl-[acyl-carrier-protein] reductase (NADH) (n-C14:0) | proton + Nicotinamide adenine dinucleotide - reduced + trans-Tetradec-2-enoyl-[acyl-carrier protein] → Myristoyl-ACP (n-C14:0ACP) + Nicotinamide adenine dinucleotide | cytosol | 1.3.1.9 | SC5_RS05115 | -
3OAS160: 3-oxoacyl-[acyl-carrier-protein] synthase (n-C16:0) | proton + Malonyl-[acyl-carrier protein] + Myristoyl-ACP (n-C14:0ACP) → 3-Oxohexadecanoyl-[acyl-carrier protein] + acyl carrier protein + Carbon dioxide | cytosol | 2.3.1.41 | (SC5_RS05120 or SC5_RS15695) and SC5_RS15720 | -
3OAR160: 3-oxoacyl-[acyl-carrier-protein] reductase (n-C16:0) | 3-Oxohexadecanoyl-[acyl-carrier protein] + proton + Nicotinamide adenine dinucleotide phosphate - reduced ⇌ R-3-hydroxypalmitoyl-[acyl-carrier protein] + Nicotinamide adenine dinucleotide phosphate | cytosol | 1.1.1.100 | SC5_RS15700 | -
3HAD160: 3-hydroxyacyl-[acyl-carrier-protein] dehydratase (n-C16:0) | R-3-hydroxypalmitoyl-[acyl-carrier protein] → Water + trans-Hexadec-2-enoyl-[acyl-carrier protein] | cytosol | 4.2.1.59 | - | -
EAR160x: enoyl-[acyl-carrier-protein] reductase (NADH) (n-C16:0) | proton + Nicotinamide adenine dinucleotide - reduced + trans-Hexadec-2-enoyl-[acyl-carrier protein] → Nicotinamide adenine dinucleotide + Palmitoyl-ACP (n-C16:0ACP) | cytosol | 1.3.1.9 | SC5_RS05115 | -
3OAS180: 3-oxoacyl-[acyl-carrier-protein] synthase (n-C18:0) | proton + Malonyl-[acyl-carrier protein] + Palmitoyl-ACP (n-C16:0ACP) → 3-Oxooctadecanoyl-[acyl-carrier protein] + acyl carrier protein + Carbon dioxide | cytosol | 2.3.1.41 | (SC5_RS15695 or SC5_RS05120) and SC5_RS15720 | -
3OAR180: 3-oxoacyl-[acyl-carrier-protein] reductase (n-C18:0) | 3-Oxooctadecanoyl-[acyl-carrier protein] + proton + Nicotinamide adenine dinucleotide phosphate - reduced ⇌ (R)-3-Hydroxyoctadecanoyl-[acyl-carrier protein] + Nicotinamide adenine dinucleotide phosphate | cytosol | 1.1.1.100 | SC5_RS15700 | -
3HAD180: 3-hydroxyacyl-[acyl-carrier-protein] dehydratase (n-C18:0) | (R)-3-Hydroxyoctadecanoyl-[acyl-carrier protein] → Water + trans-octadec-2-enoyl-[acyl-carrier protein] | cytosol | 4.2.1.59 | - | -
EAR180x: enoyl-[acyl-carrier-protein] reductase (NADH) (n-C18:0) | proton + Nicotinamide adenine dinucleotide - reduced + trans-octadec-2-enoyl-[acyl-carrier protein] → Nicotinamide adenine dinucleotide + Octadecanoyl-ACP (n-C18:0ACP) | cytosol | 1.3.1.9 | SC5_RS05115 | -